Plant polysaccharide degradation in Lactobacillus paracasei subsp paracasei Lpp225
Subsystem of AGORA2 Lactobacillus paracasei subsp paracasei Lpp225, a genome-scale metabolic model of Lactobacillus paracasei subsp paracasei Lpp225, version 2.01. It holds 7 reactions and 20 genes.
Reactions are grouped by the subsystem they have in other AGORA2 strains.

reaction | equation | compartment | EC | gene rule | PMID
UDP-apiose:apigenin 7-O-beta-D-glucoside 2-O-beta-D-apiofuranosyltransferase | Apigenin 7-O-beta-D-glucoside + UDP-apiose <=> Apigenin 7-O-[beta-D-apiosyl-(1->2)-beta-D-glucoside] + H+ + UDP | cytoplasm | - | LPP225_RS07725 | -
a-galactosidase (melibiose) | H2O + Melibiose => D-Galactose + D-glucose | cytoplasm | 3.2.1.22 | LPP225_RS0114295 or WP_003574333.1 or LPP225_RS0114670 or LPP225_RS07450 or WP_016388189.1 or LPP225_RS11910 or LPP225_RS06510 or LPP225_RS0113790 | -
a-galactosidase (stachyose) | H2O + Stachyose <=> D-Galactose + Raffinose | cytoplasm | 3.2.1.22 | LPP225_RS0113790 or LPP225_RS06510 or LPP225_RS11910 or WP_016388189.1 or LPP225_RS07450 or WP_003574333.1 or LPP225_RS0114670 or LPP225_RS0114295 | -
Raffinose galactohydrolase | H2O + Raffinose => D-Galactose + Sucrose | cytoplasm | 3.2.1.22 | WP_003574333.1 or LPP225_RS0114670 or LPP225_RS0114295 or LPP225_RS07450 or LPP225_RS06510 or WP_016388189.1 or LPP225_RS11910 or LPP225_RS0113790 | -
sucrose hydrolyzing enzyme | H2O + Sucrose => D-Fructose + D-glucose | cytoplasm | 3.2.1.26 | LPP225_RS11350 or LPP225_RS07185 or WP_016387873.1 or LPP225_RS11395 or WP_016388560.1 or LPP225_RS11440 or LPP225_RS01230 or LPP225_RS05830 or WP_016388257.1 | -
Inulin degradation by beta-2->1-fructanase | 29 H2O + Chicory inulin => 29 D-Fructose + D-glucose | cytoplasm | - | - | -
Vicianin hydrolase | Benzaldehyde cyanohydrin + Vicianose <=> H2O + (R)-Vicianin | cytoplasm | - | WP_016387889.1 or LPP225_RS11235 | -

Genes: LPP225_RS07725, LPP225_RS0114295, WP_003574333.1, LPP225_RS0114670, LPP225_RS07450, WP_016388189.1, LPP225_RS11910, LPP225_RS06510, LPP225_RS0113790, LPP225_RS11350, LPP225_RS07185, WP_016387873.1, LPP225_RS11395, WP_016388560.1, LPP225_RS11440, LPP225_RS01230, LPP225_RS05830, WP_016388257.1, WP_016387889.1, LPP225_RS11235